Serinicoccus-marinus (paromita98/RECONSTRUCTION-OF-GENOME-SCALE-METABOLIC-MODEL): beta-1,4-D-mannosyl-N-acetyl-D-glucosamine degradation
Organism: Serinicoccus marinus
3 reactions and 1 gene.

1. D-mannose-6-phosphate aldose-ketose-isomerase (rxn00559_c0), EC 5.3.1.8
   D-mannose-6-phosphate <=> D-fructose-6-phosphate  (cytosol)

2. D-Mannose 6-phosphate 1,6-phosphomutase (rxn01329_c0), EC 5.4.2.8, 2.7.5.7
   D-mannose-6-phosphate <=> D-Mannose1-phosphate  (cytosol)
   Genes: NZ_CP043808_1_888447_889832

3. D-mannose-6-phosphate aldose-ketose-isomerase (rxn15270_c0), EC 5.3.1.8
   D-mannose-6-phosphate <=> 6-O-phosphonato-beta-D-fructofuranose  (cytosol)